One subsystem of KBase model GCF_000247715.1, a genome-scale metabolic model of Gordonia polyisoprenivorans VH2: 9 reactions and 5 genes.
The model file names no subsystems; reactions are grouped by the subsystem or pathway that their identifiers have in BiGG, VMH, KEGG or MetaCyc, so a group may be only a fragment of its pathway.

1. D-ribulose 5-phosphate formate-lyase (L-3,4-dihydroxybutan-2-one 4-phosphate-forming), EC 4.1.99.12
   D-Ribulose5-phosphate -> Formate + H+ + 3-4-dihydroxy-2-butanone4-phosphate  (cytosol)
   Genes: GPOL_RS11340
   KEGG R07281

2. 5-amino-6-(D-ribitylamino)uracil butanedionetransferase, EC 2.5.1.78
   4--1-D-Ribitylamino-5-aminouracil + 3-4-dihydroxy-2-butanone4-phosphate <-> 2 H2O + Phosphate + H+ + 6-7-Dimethyl-8--1-D-ribityllumazine  (cytosol)
   Genes: ribH
   KEGG R04457

3. 6,7-Dimethyl-8-(1-D-ribityl)lumazine:6,7-dimethyl-8-(1-D-ribityl)lumazine 2,3-butanediyltransferase, EC 2.5.1.9
   H+ + 2 6-7-Dimethyl-8--1-D-ribityllumazine -> Riboflavin + 4--1-D-Ribitylamino-5-aminouracil  (cytosol)
   Genes: GPOL_RS11335
   KEGG R00066

4. ATP:riboflavin 5'-phosphotransferase, EC 2.7.1.26
   ATP + Riboflavin <-> ADP + FMN + H+  (cytosol)
   Genes: GPOL_RS10300
   KEGG R00549

5. ATP:FMN adenylyltransferase, EC 2.7.7.2
   ATP + FMN -> PPi + FAD  (cytosol)
   Genes: GPOL_RS10300
   KEGG R00161

6. GTP 7,8-8,9-dihydrolase (diphosphate-forming), EC 3.5.4.25
   3 H2O + GTP -> PPi + Formate + 3 H+ + 2,5-Diamino-6-(5'-phosphoribosylamino)-4-pyrimidineone  (cytosol)
   Genes: GPOL_RS11340
   KEGG R00425

7. 2,5-Diamino-6-hydroxy-4-(5-phosphoribosylamino)-pyrimidine 2-aminohydrolase, EC 3.5.4.26
   H2O + H+ + 2,5-Diamino-6-(5'-phosphoribosylamino)-4-pyrimidineone -> NH3 + 5-Amino-6--5-phosphoribosylaminouracil  (cytosol)
   Genes: ribD
   KEGG R03459

8. 5-amino-6-(5-phosphoribitylamino)uracil:NADP+ 1'-oxidoreductase, EC 1.1.1.193
   NADP + 5-Amino-6--5-phosphoribitylaminouracil <-> NADPH + H+ + 5-Amino-6--5-phosphoribosylaminouracil  (cytosol)
   Genes: ribD
   KEGG R03458

9. pyrimidine phosphatase, EC 3.1.3.-, 3.1.3.104
   H2O + 5-Amino-6--5-phosphoribitylaminouracil -> Phosphate + 4--1-D-Ribitylamino-5-aminouracil  (cytosol)
   KEGG R07280

Subsystem: Riboflavin metabolism